Purine metabolism in Lacticaseibacillus nasuensis JCM 17158
Subsystem of Lactobacillus nasuensis JCM 17158 (Tjmoutinho/Lactobacillus), a genome-scale metabolic model of Lacticaseibacillus nasuensis JCM 17158. It holds 52 reactions and 65 genes.
The model file names no subsystems; reactions are grouped by the subsystem or pathway that their identifiers have in BiGG, VMH, KEGG or MetaCyc, so a group may be only a fragment of its pathway.

reaction | equation | compartment | EC | gene rule | PMID
ATP phosphohydrolase (protein-secreting) | H2O + ATP -> ADP + Phosphate + H+ | cytosol | 3.6.1.15, 3.6.1.3, 3.6.1.5 | 1291734_._3_._peg_._2874 or 1291734_._3_._peg_._2875 or 1291734_._3_._peg_._2925 or 1291734_._3_._peg_._2927 | -
guanosine-3',5'-bis(diphosphate) 3'-diphosphohydrolase | H2O + Guanosine 3',5'-bis(diphosphate) -> PPi + GDP | cytosol | 3.1.7.2 | 1291734_._3_._peg_._1478 or 1291734_._3_._peg_._1479 or 1291734_._3_._peg_._1480 | -
ATP:AMP phosphotransferase | ATP + AMP + H+ <-> 2 ADP | cytosol | 2.7.4.3 | 1291734_._3_._peg_._1194 | -
2'-Deoxyguanosine 5'-triphosphate:oxydized-thioredoxin 2'-oxidoreductase | GTP + trdrd -> H2O + dGTP + trdox | cytosol | 1.17.4.2 | 1291734_._3_._peg_._2574 or 1291734_._3_._peg_._2575 or 1291734_._3_._peg_._2576 | -
ATP:dGDP phosphotransferase | ATP + dGDP <-> ADP + dGTP | cytosol | 2.7.4.6 | 1291734_._3_._peg_._802 | -
ATP:deoxyguanosine 5'-phosphotransferase | ATP + Deoxyguanosine <-> ADP + H+ + dGMP | cytosol | 2.7.1.113 | ((1291734_._3_._peg_._1421 or 1291734_._3_._peg_._1422) and (1291734_._3_._peg_._1421 or 1291734_._3_._peg_._1422)) or (1291734_._3_._peg_._1421 or 1291734_._3_._peg_._1422) | -
ATP:(d)GMP phosphotransferase | ATP + H+ + dGMP <-> ADP + dGDP | cytosol | 2.7.4.12, 2.7.4.8 | 1291734_._3_._peg_._3320 or 1291734_._3_._peg_._3320 | -
5-phosphoribosylamine:diphosphate phospho-alpha-D-ribosyltransferase (glutamate-amidating) | H2O + L-Glutamine + PRPP -> PPi + L-Glutamate + H+ + 5-Phosphoribosylamine | cytosol | 2.4.2.14 | 1291734_._3_._peg_._719 or 1291734_._3_._peg_._720 or 1291734_._3_._peg_._721 | -
5-Phospho-D-ribosylamine:glycine ligase (ADP-forming) | ATP + Glycine + 5-Phosphoribosylamine -> ADP + Phosphate + H+ + GAR | cytosol | 6.3.4.13 | 1291734_._3_._peg_._709 or 1291734_._3_._peg_._710 | -
10-Formyltetrahydrofolate:5'-phosphoribosylglycinamide formyltransferase | 10-Formyltetrahydrofolate + GAR <-> H+ + Tetrahydrofolate + N-Formyl-GAR | cytosol | 2.1.2.2 | (1291734_._3_._peg_._715 or 1291734_._3_._peg_._716) or (1291734_._3_._peg_._715 or 1291734_._3_._peg_._716) | -
10-Formyltetrahydrofolate:5'-phosphoribosyl-5-amino-4-imidazolecarboxamide formyltransferase | 10-Formyltetrahydrofolate + AICAR <-> Tetrahydrofolate + FAICAR | cytosol | 2.1.2.3 | (1291734_._3_._peg_._711 or 1291734_._3_._peg_._713 or 1291734_._3_._peg_._714) and (1291734_._3_._peg_._711 or 1291734_._3_._peg_._713 or 1291734_._3_._peg_._714) | -
IMP 1,2-hydrolase (decyclizing) | H2O + IMP <-> FAICAR | cytosol | 2.1.2.3, 3.5.4.10 | (1291734_._3_._peg_._711 or 1291734_._3_._peg_._713 or 1291734_._3_._peg_._714) and (1291734_._3_._peg_._711 or 1291734_._3_._peg_._713 or 1291734_._3_._peg_._714) | -
5'-Phosphoribosylformylglycinamide:L-glutamine amido-ligase (ADP-forming) | H2O + ATP + L-Glutamine + N-Formyl-GAR -> ADP + Phosphate + L-Glutamate + H+ + 5'-Phosphoribosylformylglycinamidine | cytosol | 6.3.5.3 | (1291734_._3_._peg_._722 or 1291734_._3_._peg_._723 or 1291734_._3_._peg_._724 or 1291734_._3_._peg_._725) and 1291734_._3_._peg_._726 and 1291734_._3_._peg_._727 | -
2-(Formamido)-N1-(5-phosphoribosyl)acetamidine cyclo-ligase (ADP-forming) | ATP + 5'-Phosphoribosylformylglycinamidine <-> ADP + Phosphate + H+ + AIR | cytosol | 6.3.3.1 | (1291734_._3_._peg_._717 or 1291734_._3_._peg_._718) or (1291734_._3_._peg_._717 or 1291734_._3_._peg_._718) | -
ATP:GDP phosphotransferase | ATP + GDP <-> ADP + GTP | cytosol | 2.7.4.6 | 1291734_._3_._peg_._802 | -
guanosine:phosphate alpha-D-ribosyltransferase | Phosphate + Guanosine <-> Guanine + Ribose 1-phosphate | cytosol | 2.4.2.1, 2.4.2.15 | 1291734_._3_._peg_._2327 | -
GMP:diphosphate 5-phospho-alpha-D-ribosyltransferase | PRPP + Guanine -> PPi + H+ + GMP | cytosol | 2.4.2.22, 2.4.2.7, 2.4.2.8 | 1291734_._3_._peg_._2911 | -
inosine-5'-phosphate:NADP+ oxidoreductase (aminating) | NADPH + 2 H+ + GMP -> NADP + NH3 + IMP | cytosol | 1.6.6.8, 1.7.1.7 | 1291734_._3_._peg_._2029 | -
IMP:L-aspartate ligase (GDP-forming) | GTP + L-Aspartate + IMP -> Phosphate + GDP + 2 H+ + Adenylosuccinate | cytosol | 6.3.4.4 | 1291734_._3_._peg_._143 | -
N6-(1,2-dicarboxyethyl)AMP AMP-lyase (fumarate-forming) | Adenylosuccinate <-> AMP + Fumarate | cytosol | 4.3.2.2 | 1291734_._3_._peg_._571 or 1291734_._3_._peg_._571 | -
1-(5'-Phosphoribosyl)-5-amino-4-(N-succinocarboxamide)-imidazole AMP-lyase | SAICAR <-> H+ + Fumarate + AICAR | cytosol | 4.3.2.2 | 1291734_._3_._peg_._571 or 1291734_._3_._peg_._571 | -
IMP:NAD+ oxidoreductase | H2O + NAD + IMP <-> NADH + H+ + XMP | cytosol | 1.1.1.205 | 1291734_._3_._peg_._2857 or 1291734_._3_._peg_._2858 | -
ATP:GMP phosphotransferase | ATP + H+ + GMP <-> ADP + GDP | cytosol | 2.7.4.8 | 1291734_._3_._peg_._3320 or 1291734_._3_._peg_._3320 | -
Deoxyguanosine:orthophosphate ribosyltransferase | Phosphate + Deoxyguanosine <-> Guanine + deoxyribose-1-phosphate | cytosol | 2.4.2.1, 2.4.2.4 | 1291734_._3_._peg_._2327 | -
Guanine aminohydrolase | H2O + H+ + Guanine <-> NH3 + XAN | cytosol | 3.5.4.3 | 1291734_._3_._peg_._1653 or 1291734_._3_._peg_._3016 | -
XMP:pyrophosphate phosphoribosyltransferase | PRPP + XAN -> PPi + H+ + XMP | cytosol | 2.4.2.22, 2.4.2.8 | 1291734_._3_._peg_._2911 or 1291734_._3_._peg_._566 | -
Xanthosine:orthophosphate ribosyltransferase | Phosphate + Xanthosine <-> XAN + Ribose 1-phosphate | cytosol | 2.4.2.-, 2.4.2.1 | 1291734_._3_._peg_._2327 | -
inosine:phosphate alpha-D-ribosyltransferase | Phosphate + Inosine <-> HYXN + Ribose 1-phosphate | cytosol | 2.4.2.1, 2.4.2.15 | 1291734_._3_._peg_._2327 | -
IMP:diphosphate phospho-D-ribosyltransferase | PRPP + HYXN -> PPi + H+ + IMP | cytosol | 2.4.2.8 | 1291734_._3_._peg_._2911 | -
Deoxyinosine:orthophosphate ribosyltransferase | Phosphate + Deoxyinosine <-> HYXN + deoxyribose-1-phosphate | cytosol | 2.4.2.1, 2.4.2.4 | 1291734_._3_._peg_._2327 | -
Deoxyadenosine:orthophosphate ribosyltransferase | Phosphate + Deoxyadenosine <-> Adenine + deoxyribose-1-phosphate | cytosol | 2.4.2.1 | 1291734_._3_._peg_._2327 | -
AMP:diphosphate phospho-D-ribosyltransferase | PRPP + Adenine -> PPi + AMP + H+ | cytosol | 2.4.2.7, 2.4.2.8 | 1291734_._3_._peg_._1110 | -
Adenosine:phosphate alpha-D-ribosyltransferase | Phosphate + Adenosine <-> Adenine + Ribose 1-phosphate | cytosol | 2.4.2.1 | 1291734_._3_._peg_._2327 | -
urate-3-ribonucleoside:phosphate D-ribosyltransferase | Phosphate + Urate-3-ribonucleoside <-> Urate + Ribose 1-phosphate | cytosol | 2.4.2.16 | 1291734_._3_._peg_._3013 or 1291734_._3_._peg_._3014 or 1291734_._3_._peg_._3015 | -
1-(5-Phosphoribosyl)-5-amino-4-carboxyimidazole:L-aspartate ligase (ADP-forming) | ATP + L-Aspartate + 5'-Phosphoribosyl-4-carboxy-5-aminoimidazole -> ADP + Phosphate + H+ + SAICAR | cytosol | 6.3.2.6 | (1291734_._3_._peg_._728 or 1291734_._3_._peg_._729) or (1291734_._3_._peg_._717 or 1291734_._3_._peg_._718) | -
ATP:IDP phosphotransferase | ATP + IDP <-> ADP + ITP | cytosol | 2.7.4.6 | 1291734_._3_._peg_._802 | -
ADPribose ribophosphohydrolase | H2O + ADPribose -> AMP + 2 H+ + ribose-5-phosphate | cytosol | 3.6.1.-, 3.6.1.13, 3.6.1.21 | 1291734_._3_._peg_._433 | -
ATP:deoxyadenosine 5'-phosphotransferase | ATP + Deoxyadenosine <-> ADP + H+ + dAMP | cytosol | 2.7.1.76 | (1291734_._3_._peg_._1421 or 1291734_._3_._peg_._1422) and (1291734_._3_._peg_._1421 or 1291734_._3_._peg_._1422) | -
ATP:dAMP phosphotransferase | ATP + H+ + dAMP <-> ADP + dADP | cytosol | 2.7.4.11, 2.7.4.3 | 1291734_._3_._peg_._1194 | -
ATP:dADP phosphotransferase | ATP + dADP <-> ADP + dATP | cytosol | 2.7.4.6 | 1291734_._3_._peg_._802 | -
2'-Deoxyadenosine 5'-diphosphate:oxidized-thioredoxin 2'-oxidoreductase | ADP + trdrd -> H2O + dADP + trdox | cytosol | 1.17.4.1 | (1291734_._3_._peg_._459 or 1291734_._3_._peg_._460) and (1291734_._3_._peg_._461 or 1291734_._3_._peg_._462 or 1291734_._3_._peg_._463) and 1291734_._3_._peg_._1632 | -
ATP:GTP 3'-diphosphotransferase | ATP + GTP <-> AMP + 2 H+ + Guanosine 5'-triphosphate,3'-diphosphate | cytosol | 2.7.6.5 | (1291734_._3_._peg_._1478 or 1291734_._3_._peg_._1479 or 1291734_._3_._peg_._1480) or 1291734_._3_._peg_._2985 | -
ATP diphosphate-lyase (cyclizing; 3',5'-cyclic-AMP-forming) | ATP -> PPi + H+ + cAMP | cytosol | 4.6.1.1 | 1291734_._3_._peg_._2984 or 1291734_._3_._peg_._2984 | -
2',3'-Cyclic AMP 3'-nucleotidohydrolase | H2O + 2',3'-Cyclic AMP -> H+ + 3'-AMP | cytosol | 3.1.4.16 | 1291734_._3_._peg_._1524 or 1291734_._3_._peg_._1525 or 1291734_._3_._peg_._1526 or 1291734_._3_._peg_._2267 or 1291734_._3_._peg_._2268 | -
2',3'-Cyclic GMP 3'-nucleotidohydrolase | H2O + 2',3'-Cyclic GMP -> H+ + Gp | cytosol | 3.1.4.16 | 1291734_._3_._peg_._1524 or 1291734_._3_._peg_._1525 or 1291734_._3_._peg_._1526 or 1291734_._3_._peg_._2267 or 1291734_._3_._peg_._2268 | -
ATP:adenosine 5'-phosphotransferase | ATP + Adenosine <-> ADP + AMP + H+ | cytosol | 2.7.1.20, 2.7.1.74 | 1291734_._3_._peg_._3245 | -
2'-Deoxyguanosine 5'-diphosphate:oxidized-thioredoxin 2'-oxidoreductase | GDP + trdrd -> H2O + dGDP + trdox | cytosol | 1.17.4.1 | (1291734_._3_._peg_._459 or 1291734_._3_._peg_._460) and (1291734_._3_._peg_._461 or 1291734_._3_._peg_._462 or 1291734_._3_._peg_._463) and 1291734_._3_._peg_._1632 | -
5-Hydroxyisourate amidohydrolase | H2O + 5-Hydroxyisourate -> H+ + 5-Hydroxy-2-oxo-4-ureido-2,5-dihydro-1H-imidazole-5-carboxylate | cytosol | 3.5.2.17 | 1291734_._3_._peg_._443 | -
rxn04457 | 5-Hydroxy-2-oxo-4-ureido-2,5-dihydro-1H-imidazole-5-carboxylate -> CO2 + (R)-Allantoin | cytosol | - | - | -
Deoxyadenosine aminohydrolase | H2O + H+ + Deoxyadenosine -> NH3 + Deoxyinosine | cytosol | 3.5.4.4 | 1291734_._3_._peg_._1653 or 1291734_._3_._peg_._3016 | -
Adenosine aminohydrolase | H2O + H+ + Adenosine -> NH3 + Inosine | cytosol | 3.5.4.4 | 1291734_._3_._peg_._1653 or 1291734_._3_._peg_._3016 | -
2'-Deoxyadenosine 5'-triphosphate:oxydized-thioredoxin 2'-oxidoreductase | ATP + trdrd -> H2O + dATP + trdox | cytosol | 1.17.4.2 | 1291734_._3_._peg_._2574 or 1291734_._3_._peg_._2575 or 1291734_._3_._peg_._2576 | -

Genes: 1291734_._3_._peg_._2911, 1291734_._3_._peg_._2874, 1291734_._3_._peg_._2875, 1291734_._3_._peg_._2925, 1291734_._3_._peg_._2927, 1291734_._3_._peg_._2327, 1291734_._3_._peg_._571, 1291734_._3_._peg_._1478, 1291734_._3_._peg_._1479, 1291734_._3_._peg_._1480, 1291734_._3_._peg_._2029, 1291734_._3_._peg_._1194, 1291734_._3_._peg_._2574, 1291734_._3_._peg_._2575, 1291734_._3_._peg_._2576, 1291734_._3_._peg_._1421, 1291734_._3_._peg_._1422, 1291734_._3_._peg_._1110, 1291734_._3_._peg_._719, 1291734_._3_._peg_._720, 1291734_._3_._peg_._721, 1291734_._3_._peg_._802, 1291734_._3_._peg_._143, 1291734_._3_._peg_._3320, 1291734_._3_._peg_._728, 1291734_._3_._peg_._729, 1291734_._3_._peg_._717, 1291734_._3_._peg_._718, 1291734_._3_._peg_._566, 1291734_._3_._peg_._711, 1291734_._3_._peg_._713, 1291734_._3_._peg_._714, 1291734_._3_._peg_._433, 1291734_._3_._peg_._709, 1291734_._3_._peg_._710, 1291734_._3_._peg_._3013, 1291734_._3_._peg_._3014, 1291734_._3_._peg_._3015, 1291734_._3_._peg_._459, 1291734_._3_._peg_._460, 1291734_._3_._peg_._461, 1291734_._3_._peg_._462, 1291734_._3_._peg_._463, 1291734_._3_._peg_._1632, 1291734_._3_._peg_._2985, 1291734_._3_._peg_._2984, 1291734_._3_._peg_._1524, 1291734_._3_._peg_._1525, 1291734_._3_._peg_._1526, 1291734_._3_._peg_._2267, 1291734_._3_._peg_._2268, 1291734_._3_._peg_._2857, 1291734_._3_._peg_._2858, 1291734_._3_._peg_._722, 1291734_._3_._peg_._723, 1291734_._3_._peg_._724, 1291734_._3_._peg_._725, 1291734_._3_._peg_._726, 1291734_._3_._peg_._727, 1291734_._3_._peg_._3245, 1291734_._3_._peg_._443, 1291734_._3_._peg_._1653, 1291734_._3_._peg_._3016, 1291734_._3_._peg_._715, 1291734_._3_._peg_._716